One subsystem of Path2Models BMID000000142016, a genome-scale metabolic model of Sulfolobus islandicus (strain Y.N.15.51 / Yellowstone #2): 1 reaction and 3 genes.
The model assigns no subsystems; reactions are grouped by the KEGG pathway of their KEGG reaction, so a group may be only a fragment of its pathway. Arrows are two-way because the pipeline did not curate directions.

1. Acetyl-CoA:carbon-dioxide ligase (ADP-forming), EC 6.4.1.2
   H(+) + malonyl-CoA(5-) + ADP + phosphate <=> acetyl-CoA(4-) + ATP + bicarbonate  (intracellular)
   Genes: YN1551_RS13710 or YN1551_RS13715 or YN1551_RS13720
   KEGG R00742

Genes: YN1551_RS13710, YN1551_RS13715, YN1551_RS13720

Subsystem: Tetracycline biosynthesis